Glycine, serine and threonine metabolism in Chlamydia pneumoniae J138
Subsystem of 138677.3 (emmamglass/PATHGENN), a genome-scale metabolic model of Chlamydia pneumoniae J138. It holds 7 reactions and 8 genes.
The model file names no subsystems; reactions are grouped by the subsystem or pathway that their identifiers have in BiGG, VMH, KEGG or MetaCyc, so a group may be only a fragment of its pathway.
Identifiers like cpn:CPn1049 are KEGG genes, often of other species, which seem to stand in for this genome's matching genes.

reaction | equation | compartment | EC | gene rule | PMID
rxn27724_c: Aspartate Kinase | L-Aspartate + ATP <=> 4-Phospho-L-aspartate + ADP | cytosol | 2.7.2.4 | cpn:CPn1049 | -
rxn33374_c: Aspartate-Semialdehyde Dehydrogenase | NADPH + H+ + 4-Phospho-L-aspartate <=> L-Aspartate4-semialdehyde + NADP + Phosphate | cytosol | 1.2.1.11 | cpj:asd or kci:CKCE_0405 | -
rxn06044_c: Cdp-Diacylglycerol:L-Serine 3-Phosphatidyltransferase | L-Serine + CDP-diacylglycerol <=> CMP + H+ + ps_BS | cytosol | 2.7.8.8 | cpn:CPn0983 | -
rxn01142_c: Creatine amidinohydrolase | Creatine + H2O => Urea + Sarcosine | cytosol | 3.5.3.3 | mamo:A6B35_32655 | -
rxn30386_c: dihydrolipoylprotein:NAD+ oxidoreductase | Dihydrolipolprotein + NAD <=> Lipoylprotein + NADH + H+ | cytosol | 1.8.1.4 | cpn:CPn0833 | -
rxn16641_c: R09800 | Ectoine + H2O <=> (2S)-2-acetamido-4-aminobutanoate | cytosol | 3.5.4.44 | hadh:FRZ61_08310 | -
rxn38130_c: 5,10-Methylenetetrahydrofolate:glycine hydroxymethyltransferase | L-Serine + Tetrahydrofolate <=> H2O + Glycine + 5-10-Methylenetetrahydrofolate | cytosol | 2.1.2.1 | cpn:CPn0521 | -